KBase model GCF_000024265.1: Reactions with no subsystem (part 1 of 2)
Organism: Eggerthella lenta DSM 2243
193 reactions and 160 genes.

- ATP + CoA + fa6 -> PPi + AMP + fa6coa in the cytosol. FACOAL160(ISO) (EC 6.2.1.3), encoded by ELEN_RS09280 and ELEN_RS14435 and ELEN_RS09110 and ELEN_RS15530.
- fa6coa + 1-isohexadecanoyl-sn-glycerol 3-phosphate -> CoA + H+ + 1,2-diisohexadecanoyl-sn-glycerol 3-phosphate in the cytosol. isohexadecanoyl-1-acylglycerol-3-phosphate O-acyltransferase (EC 2.3.1.51), encoded by ELEN_RS06670.
- CTP + 1,2-diisohexadecanoyl-sn-glycerol 3-phosphate <-> PPi + H+ + CDP-1,2-diisohexadecanoylglycerol in the cytosol. isohexadecanoyl-phosphatidate cytidylyltransferase (EC 2.7.7.41), encoded by ELEN_RS12385.
- Glycerol-3-phosphate + CDP-1,2-diisohexadecanoylglycerol <-> CMP + Diisohexadecanoylphosphatidylglycerophosphate in the cytosol. isohexadecanoyl-CDPdiacylglycerol:sn-glycerol-3-phosphate 3-phosphatidyltransferase (EC 2.7.8.5), encoded by ELEN_RS08105 and ELEN_RS07885.
- ATP + 1,2-Diisohexadecanoyl-sn-glycerol <-> ADP + 1,2-diisohexadecanoyl-sn-glycerol 3-phosphate in the cytosol. isohexadecanoyl-Diacylglycerol kinase (EC 2.7.1.107), encoded by ELEN_RS08210.
- Glycerol-3-phosphate + fa6coa -> CoA + 1-isohexadecanoyl-sn-glycerol 3-phosphate in the cytosol. isohexadecanoyl-glycerol-3-phosphate O-acyltransferase (EC 2.3.1.15), encoded by ELEN_RS06690 and ELEN_RS06825.
- CoA + 2 H+ + 14-methyl-pentadecanoyl-ACP <-> fa6coa + ACP in the cytosol. 14-methyl-pentadecanoyl-ACP:[acyl-carrier-protein] transferase (EC 2.3.1.0), encoded by ELEN_RS09960.
- CoA + Myristoyl-ACP <-> Myristoyl-CoA + ACP in the cytosol. [Acyl-carrier-protein] acetyltransferase, encoded by ELEN_RS09960.
- Glycerol-3-phosphate + Myristoyl-CoA -> CoA + 1-tetradecanoyl-sn-glycerol 3-phosphate in the cytosol. myristoyl-glycerol-3-phosphate O-acyltransferase (EC 2.3.1.15), encoded by ELEN_RS06690 and ELEN_RS06825.
- H+ + Myristoyl-CoA + 1-tetradecanoyl-sn-glycerol 3-phosphate -> CoA + 1,2-ditetradecanoyl-sn-glycerol 3-phosphate in the cytosol. myristoyl-1-acylglycerol-3-phosphate O-acyltransferase (EC 2.3.1.51), encoded by ELEN_RS06670.
- CoA + H+ + Octodecanoyl-ACP <-> strcoa + ACP in the cytosol. stearyl-ACP:[acyl-carrier-protein] transferase (EC 2.3.1.3), encoded by ELEN_RS09960.
- H+ + strcoa + 1-octadecanoyl-sn-glycerol 3-phosphate -> CoA + 1,2-dioctadecanoyl-sn-glycerol 3-phosphate in the cytosol. stearoyl-1-acylglycerol-3-phosphate O-acyltransferase (EC 2.3.1.51), encoded by ELEN_RS06670.
- CoA + 2 H+ + 13-methyl-tetra-decanoyl-ACP <-> fa3coa + ACP in the cytosol. 13-methyl-tetra-decanoyl-ACP:[acyl-carrier-protein] transferase (EC 2.3.1.0), encoded by ELEN_RS09960.
- Glycerol-3-phosphate + fa3coa -> CoA + 1-isopentadecanoyl-sn-glycerol 3-phosphate in the cytosol. isopentadecanoyl-glycerol-3-phosphate O-acyltransferase (EC 2.3.1.15), encoded by ELEN_RS06690 and ELEN_RS06825.
- fa3coa + 1-isopentadecanoyl-sn-glycerol 3-phosphate -> CoA + H+ + 1,2-diisopentadecanoyl-sn-glycerol 3-phosphate in the cytosol. isopentadecanoyl-1-acylglycerol-3-phosphate O-acyltransferase (EC 2.3.1.51), encoded by ELEN_RS06670.
- ATP + 1,2-Diisopentadecanoyl-sn-glycerol <-> ADP + 1,2-diisopentadecanoyl-sn-glycerol 3-phosphate in the cytosol. isopentadecanoyl-Diacylglycerol kinase (EC 2.7.1.107), encoded by ELEN_RS08210.
- CTP + 1,2-diisopentadecanoyl-sn-glycerol 3-phosphate <-> PPi + H+ + CDP-1,2-diisopentadecanoylglycerol in the cytosol. isopentadecanoyl-phosphatidate cytidylyltransferase (EC 2.7.7.41), encoded by ELEN_RS12385.
- Glycerol-3-phosphate + CDP-1,2-diisopentadecanoylglycerol <-> CMP + Diisopentadecanoylphosphatidylglycerophosphate in the cytosol. isopentadecanoyl-CDPdiacylglycerol:sn-glycerol-3-phosphate 3-phosphatidyltransferase (EC 2.7.8.5), encoded by ELEN_RS08105 and ELEN_RS07885.
- 2-Methylbutyryl-CoA + ACP <-> CoA + H+ + 2-methylbutyryl-ACP in the cytosol. 2-methylbutanoyl-CoA:[acyl-carrier-protein] transferase (EC 2.3.1.0), encoded by ELEN_RS09960.
- Malonyl-acyl-carrierprotein- + 2-methylbutyryl-ACP -> CO2 + ACP + 4-methyl-3-oxo-hexanoyl-ACP in the cytosol. 4-methyl-3-oxo-hexanoyl-ACP:malonyl-[acyl-carrier-protein] C-acyltransferase (decarboxylating) (EC 2.3.1.0), encoded by ELEN_RS14480 and ELEN_RS09950.
- Isobutyryl-CoA + ACP <-> CoA + H+ + isobutyryl-ACP in the cytosol. 2-methylpropionyl-CoA:[acyl-carrier-protein] transferase (EC 2.3.1.0), encoded by ELEN_RS09960.
- Malonyl-acyl-carrierprotein- + isobutyryl-ACP -> CO2 + ACP + 4-methyl-3-oxo-pentanoyl-ACP in the cytosol. 2-methylpropionyl-ACP:malonyl-[acyl-carrier-protein] C-acyltransferase (decarboxylating) (EC 2.3.1.0), encoded by ELEN_RS14480 and ELEN_RS09950.
- CoA + 2 H+ + 14-methyl-hexa-decanoyl-ACP <-> fa12coa + ACP in the cytosol. 14-methyl-hexa-decanoyl-ACP:[acyl-carrier-protein] transferase (EC 2.3.1.0), encoded by ELEN_RS09960.
- fa12coa + 1-anteisoheptadecanoyl-sn-glycerol 3-phosphate -> CoA + H+ + 1,2-dianteisoheptadecanoyl-sn-glycerol 3-phosphate in the cytosol. anteisoheptadecanoyl-1-acylglycerol-3-phosphate O-acyltransferase (EC 2.3.1.51), encoded by ELEN_RS06670.
- ATP + 1,2-Dianteisoheptadecanoyl-sn-glycerol <-> ADP + 1,2-dianteisoheptadecanoyl-sn-glycerol 3-phosphate in the cytosol. anteisoheptadecanoyl-Diacylglycerol kinase (EC 2.7.1.107), encoded by ELEN_RS08210.
- CTP + 1,2-dianteisoheptadecanoyl-sn-glycerol 3-phosphate <-> PPi + H+ + CDP-1,2-dianteisoheptadecanoylglycerol in the cytosol. anteisoheptadecanoyl-phosphatidate cytidylyltransferase (EC 2.7.7.41), encoded by ELEN_RS12385.
- Glycerol-3-phosphate + CDP-1,2-dianteisoheptadecanoylglycerol <-> CMP + Dianteisoheptadecanoylphosphatidylglycerophosphate in the cytosol. anteisoheptadecanoyl-CDPdiacylglycerol:sn-glycerol-3-phosphate 3-phosphatidyltransferase (EC 2.7.8.5), encoded by ELEN_RS08105 and ELEN_RS07885.
- H2O + Dianteisoheptadecanoylphosphatidylglycerophosphate -> Phosphate + H+ + Dianteisoheptadecanoylphosphatidylglycerol in the cytosol. anteisoheptadecanoyl-Phosphatidylglycerophosphate phosphohydrolase (EC 3.1.3.27), no gene assigned.
- 2 Dianteisoheptadecanoylphosphatidylglycerol -> Glycerol + Anteisoheptadecanoylcardiolipin (B. subtilis) in the cytosol. anteisoheptadecanoyl-cardiolipin synthase, no gene assigned.
- 35.5403 H2O + 40.1102 ATP + 0.00309647 NAD + 0.00309647 NADP + 0.00309647 CoA + 0.00309647 FAD + 0.00309647 Pyridoxal phosphate + 0.00309647 S-Adenosyl-L-methionine + 0.219088 L-Glutamate + 0.00309647 Heme + 0.00309647 Mn2+ + 0.50987 Glycine + 0.00309647 Zn2+ + 0.427934 L-Alanine + 0.135407 GTP + 0.285438 L-Lysine + 0.200831 L-Aspartate + 0.00309647 GSH + 0.00309647 Sulfate + 0.246697 L-Arginine + 0.0841036 CTP + 0.219088 L-Glutamine + 0.179456 L-Serine + 0.00309647 TPP + 0.00309647 Cu2+ + 0.127801 L-Methionine + 0.0908319 UTP + 0.00309647 Ca2+ + 0.0472019 L-Tryptophan + 0.154519 L-Phenylalanine + 0.120677 L-Tyrosine + 0.0761465 L-Cysteine + 0.00309647 Tetrahydrofolate + 0.00309647 Cl- + 0.375389 L-Leucine + 0.0114691 dATP + 0.00309647 Putrescine + 0.0792636 L-Histidine + 0.184355 L-Proline + 0.200831 L-Asparagine + 0.00309647 Co2+ + 0.352233 L-Valine + 0.211073 L-Threonine + 0.00309647 Calomide + 0.00309647 10-Formyltetrahydrofolate + 0.00309647 K+ + 0.00309647 Riboflavin + 0.0205675 dGTP + 0.00309647 Mg + 0.00309647 Spermidine + 0.241799 L-Isoleucine + 0.00309647 5-Methyltetrahydrofolate + 0.0205675 dCTP + 0.0114691 TTP + 0.00309647 Siroheme + 0.0250106 Bactoprenyl diphosphate + 0.00309647 Fe2+ + 0.00309647 fe3 + 0.00309647 ACP + 0.00309647 2-Demethylmenaquinone 8 + 0.0250106 core oligosaccharide lipid A + 0.00309647 Menaquinone 8 + 0.010648 phosphatidylethanolamine dioctadecanoyl + 0.010648 Phosphatidylglycerol dioctadecanoyl + 0.00309647 Ubiquinone-8 + 0.0250106 Peptidoglycan polymer (n subunits) + 0.010648 Diisoheptadecanoylphosphatidylethanolamine + 0.010648 Dianteisoheptadecanoylphosphatidylethanolamine + 0.010648 Diisoheptadecanoylphosphatidylglycerol + 0.010648 Dianteisoheptadecanoylphosphatidylglycerol + 0.010648 Stearoylcardiolipin (B. subtilis) + 0.010648 Isoheptadecanoylcardiolipin (B. subtilis) + 0.010648 Anteisoheptadecanoylcardiolipin (B. subtilis) + Protein biosynthesis + DNA replication + RNA transcription -> 40 ADP + 39.9969 Phosphate + 0.484591 PPi + 40 H+ + 0.00309647 Dimethylbenzimidazole + 0.00309647 Cobinamide + Biomass + 0.00309647 apo-ACP + 0.0250106 Peptidoglycan polymer (n-1 subunits) in the cytosol. GramNegativeBiomass auto biomass, no gene assigned.
- Prenol-45n teichoic acid-glucose substituted + Peptidoglycan polymer (n-1 subunits) <-> H+ + Undecaprenylphosphate + glycerol teichoic acid (n=45), linked, glucose substituted in the cytosol. Teichoic acid (glucose substituted) export (EC 3.6.3.40), encoded by ELEN_RS10250.
- Prenol-45n teichoic acid + Peptidoglycan polymer (n-1 subunits) <-> H+ + Undecaprenylphosphate + glycerol teichoic acid (n=45), linked, unsubstituted in the cytosol. Teichoic acid (unsubstituted) export (EC 3.6.3.40), encoded by ELEN_RS10250.
- Prenol-45n teichoic acid-alanine substituted + Peptidoglycan polymer (n-1 subunits) <-> H+ + Undecaprenylphosphate + glycerol teichoic acid (n=45), linked, D-ala substituted in the cytosol. Teichoic acid (D-alanine substituted) export (EC 3.6.3.40), encoded by ELEN_RS10250.
- Undecaprenyl-diphospho-N-acetylmuramoyl--N-acetylglucosamine-L-ala-D-glu-meso-2-6-diaminopimeloyl-D-ala-D-ala + Peptidoglycan polymer (n-1 subunits) <-> Bactoprenyl diphosphate + Peptidoglycan polymer (n subunits) in the cytosol. Peptidoglycan subunit synthesis, encoded by ELEN_RS11730 and ELEN_RS12605 and ELEN_RS02935.
- L-Serine + CDP-1,2-dianteisoheptadecanoylglycerol -> CMP + 2 H+ + Dianteisoheptadecanoylphosphatidylserine in the cytosol. anteisoheptadecanoyl-CDPdiacylglycerol-serine O-phosphatidyltransferase (EC 2.7.8.8), no gene assigned.
- 2 H+ + Dianteisoheptadecanoylphosphatidylserine -> CO2 + Dianteisoheptadecanoylphosphatidylethanolamine in the cytosol. anteisoheptadecanoyl-phosphatidylserine decarboxylase (EC 4.1.1.65), no gene assigned.
- Glycerol-3-phosphate + fa12coa -> CoA + 1-anteisoheptadecanoyl-sn-glycerol 3-phosphate in the cytosol. anteisoheptadecanoyl-glycerol-3-phosphate O-acyltransferase (EC 2.3.1.15), encoded by ELEN_RS06690 and ELEN_RS06825.
- CoA + 2 H+ + 12-methyl-tetra-decanoyl-ACP <-> fa4coa + ACP in the cytosol. 12-methyl-tetra-decanoyl-ACP:[acyl-carrier-protein] transferase (EC 2.3.1.0), encoded by ELEN_RS09960.
- Glycerol-3-phosphate + fa4coa -> CoA + 1-anteisopentadecanoyl-sn-glycerol 3-phosphate in the cytosol. anteisopentadecanoyl-glycerol-3-phosphate O-acyltransferase (EC 2.3.1.15), encoded by ELEN_RS06690 and ELEN_RS06825.
- fa4coa + 1-anteisopentadecanoyl-sn-glycerol 3-phosphate -> CoA + H+ + 1,2-dianteisopentadecanoyl-sn-glycerol 3-phosphate in the cytosol. anteisopentadecanoyl-1-acylglycerol-3-phosphate O-acyltransferase (EC 2.3.1.51), encoded by ELEN_RS06670.
- CTP + 1,2-dianteisopentadecanoyl-sn-glycerol 3-phosphate <-> PPi + H+ + CDP-1,2-dianteisopentadecanoylglycerol in the cytosol. anteisopentadecanoyl-phosphatidate cytidylyltransferase (EC 2.7.7.41), encoded by ELEN_RS12385.
- Glycerol-3-phosphate + CDP-1,2-dianteisopentadecanoylglycerol <-> CMP + Dianteisopentadecanoylphosphatidylglycerophosphate in the cytosol. anteisopentadecanoyl-CDPdiacylglycerol:sn-glycerol-3-phosphate 3-phosphatidyltransferase (EC 2.7.8.5), encoded by ELEN_RS08105 and ELEN_RS07885.
- ATP + 1,2-Dianteisopentadecanoyl-sn-glycerol <-> ADP + 1,2-dianteisopentadecanoyl-sn-glycerol 3-phosphate in the cytosol. anteisopentadecanoyl-Diacylglycerol kinase (EC 2.7.1.107), encoded by ELEN_RS08210.
- CoA + 2 H+ + 12-methyl-tridecanoyl-ACP <-> fa1coa + ACP in the cytosol. 12-methyl-tridecanoyl-ACP:[acyl-carrier-protein] transferase (EC 2.3.1.0), encoded by ELEN_RS09960.
- fa1coa + 1-isotetradecanoyl-sn-glycerol 3-phosphate -> CoA + H+ + 1,2-diisotetradecanoyl-sn-glycerol 3-phosphate in the cytosol. isotetradecanoyl-1-acylglycerol-3-phosphate O-acyltransferase (EC 2.3.1.51), encoded by ELEN_RS06670.
- CTP + 1,2-diisotetradecanoyl-sn-glycerol 3-phosphate <-> PPi + H+ + CDP-1,2-diisotetradecanoylglycerol in the cytosol. isotetradecanoyl-phosphatidate cytidylyltransferase (EC 2.7.7.41), encoded by ELEN_RS12385.
- Glycerol-3-phosphate + CDP-1,2-diisotetradecanoylglycerol <-> CMP + Diisotetradecanoylphosphatidylglycerophosphate in the cytosol. isotetradecanoyl-CDPdiacylglycerol:sn-glycerol-3-phosphate 3-phosphatidyltransferase (EC 2.7.8.5), encoded by ELEN_RS08105 and ELEN_RS07885.
- ATP + 1,2-Diisotetradecanoyl-sn-glycerol <-> ADP + 1,2-diisotetradecanoyl-sn-glycerol 3-phosphate in the cytosol. isotetradecanoyl-Diacylglycerol kinase (EC 2.7.1.107), encoded by ELEN_RS08210.
- Glycerol-3-phosphate + fa1coa -> CoA + 1-isotetradecanoyl-sn-glycerol 3-phosphate in the cytosol. isotetradecanoyl-glycerol-3-phosphate O-acyltransferase (EC 2.3.1.15), encoded by ELEN_RS06690 and ELEN_RS06825.
- CoA + 2 H+ + 15-methyl-hexa-decanoyl-ACP <-> fa11coa + ACP in the cytosol. 15-methyl-hexa-decanoyl-ACP:[acyl-carrier-protein] transferase (EC 2.3.1.0), encoded by ELEN_RS09960.
- Glycerol-3-phosphate + fa11coa -> CoA + 1-isoheptadecanoyl-sn-glycerol 3-phosphate in the cytosol. isoheptadecanoyl-glycerol-3-phosphate O-acyltransferase (EC 2.3.1.15), encoded by ELEN_RS06690 and ELEN_RS06825.
- fa11coa + 1-isoheptadecanoyl-sn-glycerol 3-phosphate -> CoA + H+ + 1,2-diisoheptadecanoyl-sn-glycerol 3-phosphate in the cytosol. isoheptadecanoyl-1-acylglycerol-3-phosphate O-acyltransferase (EC 2.3.1.51), encoded by ELEN_RS06670.
- ATP + 1,2-Diisoheptadecanoyl-sn-glycerol <-> ADP + 1,2-diisoheptadecanoyl-sn-glycerol 3-phosphate in the cytosol. isoheptadecanoyl-Diacylglycerol kinase (EC 2.7.1.107), encoded by ELEN_RS08210.
- CTP + 1,2-diisoheptadecanoyl-sn-glycerol 3-phosphate <-> PPi + H+ + CDP-1,2-diisoheptadecanoylglycerol in the cytosol. isoheptadecanoyl-phosphatidate cytidylyltransferase (EC 2.7.7.41), encoded by ELEN_RS12385.
- Glycerol-3-phosphate + CDP-1,2-diisoheptadecanoylglycerol <-> CMP + Diisoheptadecanoylphosphatidylglycerophosphate in the cytosol. isoheptadecanoyl-CDPdiacylglycerol:sn-glycerol-3-phosphate 3-phosphatidyltransferase (EC 2.7.8.5), encoded by ELEN_RS08105 and ELEN_RS07885.
- H2O + Diisoheptadecanoylphosphatidylglycerophosphate -> Phosphate + H+ + Diisoheptadecanoylphosphatidylglycerol in the cytosol. isoheptadecanoyl-Phosphatidylglycerophosphate phosphohydrolase (EC 3.1.3.27), no gene assigned.
- 2 Diisoheptadecanoylphosphatidylglycerol -> Glycerol + Isoheptadecanoylcardiolipin (B. subtilis) in the cytosol. isoheptadecanoyl-cardiolipin synthase, no gene assigned.
- L-Serine + CDP-1,2-diisoheptadecanoylglycerol -> CMP + 2 H+ + Diisoheptadecanoylphosphatidylserine in the cytosol. isoheptadecanoyl-CDPdiacylglycerol-serine O-phosphatidyltransferase (EC 2.7.8.8), no gene assigned.
- 2 H+ + Diisoheptadecanoylphosphatidylserine -> CO2 + Diisoheptadecanoylphosphatidylethanolamine in the cytosol. isoheptadecanoyl-phosphatidylserine decarboxylase (EC 4.1.1.65), no gene assigned.
- Isovaleryl-CoA + ACP <-> CoA + H+ + isovaleryl-ACP in the cytosol. 3-methylbutanoyl-CoA:[acyl-carrier-protein] transferase (EC 2.3.1.0), encoded by ELEN_RS09960.
- Malonyl-acyl-carrierprotein- + isovaleryl-ACP -> CO2 + ACP + 5-methyl-3-oxo-hexanoyl-ACP in the cytosol. 3-methylbutanoyl-ACP:malonyl-[acyl-carrier-protein] C-acyltransferase (decarboxylating) (EC 2.3.1.0), encoded by ELEN_RS14480 and ELEN_RS09950.
- NADPH + H+ + 5-methyl-3-oxo-hexanoyl-ACP <-> NADP + 5-methyl-3-hydroxy-hexanoyl-ACP in the cytosol. 5-methyl-3-oxo-hexanoyl-ACP:NADP+ oxidoreductase (EC 1.1.1.0), encoded by ELEN_RS03460 and ELEN_RS12620 and ELEN_RS09955.
- 5-methyl-3-hydroxy-hexanoyl-ACP -> H2O + 5-methyl-trans-hex-2-enoyl-ACP in the cytosol. 5-methyl-3-hydroxy-hexanoyl-ACP hydro-lyase (EC 4.2.1.0), no gene assigned.
- NADH + H+ + 5-methyl-trans-hex-2-enoyl-ACP -> NAD + 5-methyl-hexanoyl-ACP in the cytosol. 5-methyl-trans-hex-2-enoyl-ACP:NAD+ oxidoreductase (A-specific) (EC 1.3.1.0), no gene assigned.
- Malonyl-acyl-carrierprotein- + 5-methyl-hexanoyl-ACP -> CO2 + ACP + 7-methyl-3-oxo-octanoyl-ACP in the cytosol. 5-methyl-hexanoyl-ACP:malonyl-[acyl-carrier-protein] C-acyltransferase (decarboxylating) (EC 2.3.1.0), encoded by ELEN_RS14480 and ELEN_RS09950.
- NADPH + H+ + 7-methyl-3-oxo-octanoyl-ACP <-> NADP + 7-methyl-3-hydroxy-octanoyl-ACP in the cytosol. 7-methyl-3-oxo-octanoyl-ACP:NADP+ oxidoreductase (EC 1.1.1.0), encoded by ELEN_RS03460 and ELEN_RS12620 and ELEN_RS09955.
- 7-methyl-3-hydroxy-octanoyl-ACP -> H2O + 7-methyl-trans-oct-2-enoyl-ACP in the cytosol. 7-methyl-3-hydroxy-octanoyl-ACP hydro-lyase (EC 4.2.1.0), no gene assigned.
- NADH + H+ + 7-methyl-trans-oct-2-enoyl-ACP -> NAD + 7-methyl-octanoyl-ACP in the cytosol. 7-methyl-trans-oct-2-enoyl-ACP:NAD+ oxidoreductase (A-specific) (EC 1.3.1.0), no gene assigned.
- Malonyl-acyl-carrierprotein- + 7-methyl-octanoyl-ACP -> CO2 + ACP + 9-methyl-3-oxo-decanoyl-ACP in the cytosol. 7-methyl-octanoyl-ACP:malonyl-[acyl-carrier-protein] C-acyltransferase (decarboxylating) (EC 2.3.1.0), encoded by ELEN_RS14480 and ELEN_RS09950.
- NADPH + H+ + 9-methyl-3-oxo-decanoyl-ACP <-> NADP + 9-methyl-3-hydroxy-decanoyl-ACP in the cytosol. 9-methyl-3-oxo-decanoyl-ACP:NADP+ oxidoreductase (EC 1.1.1.0), encoded by ELEN_RS03460 and ELEN_RS12620 and ELEN_RS09955.
- 9-methyl-3-hydroxy-decanoyl-ACP -> H2O + 9-methyl-trans-dec-2-enoyl-ACP in the cytosol. 9-methyl-3-hydroxy-decanoyl-ACP hydro-lyase (EC 4.2.1.0), no gene assigned.
- NADH + H+ + 9-methyl-trans-dec-2-enoyl-ACP -> NAD + 9-methyl-decanoyl-ACP in the cytosol. 9-methyl-trans-dec-2-enoyl-ACP:NAD+ oxidoreductase (A-specific) (EC 1.3.1.0), no gene assigned.
- Malonyl-acyl-carrierprotein- + 9-methyl-decanoyl-ACP -> CO2 + ACP + 11-methyl-3-oxo-dodecanoyl-ACP in the cytosol. 9-methyl-decanoyl-ACP:malonyl-[acyl-carrier-protein] C-acyltransferase (decarboxylating) (EC 2.3.1.0), encoded by ELEN_RS14480 and ELEN_RS09950.
- NADPH + H+ + 11-methyl-3-oxo-dodecanoyl-ACP <-> NADP + 11-methyl-3-hydroxy-dodecanoyl-ACP in the cytosol. 11-methyl-3-oxo-dodecanoyl-ACP:NADP+ oxidoreductase (EC 1.1.1.0), encoded by ELEN_RS03460 and ELEN_RS12620 and ELEN_RS09955.
- 11-methyl-3-hydroxy-dodecanoyl-ACP -> H2O + 11-methyl-trans-dodec-2-enoyl-ACP in the cytosol. 11-methyl-3-hydroxy-dodecanoyl-ACP hydro-lyase (EC 4.2.1.0), no gene assigned.
- NADH + H+ + 11-methyl-trans-dodec-2-enoyl-ACP -> NAD + 11-methyl-dodecanoyl-ACP in the cytosol. 11-methyl-trans-dodec-2-enoyl-ACP:NAD+ oxidoreductase (A-specific) (EC 1.3.1.0), no gene assigned.
- Malonyl-acyl-carrierprotein- + 11-methyl-dodecanoyl-ACP -> CO2 + ACP + 13-methyl-3-oxo-tetra-decanoyl-ACP in the cytosol. 11-methyl-dodecanoyl-ACP:malonyl-[acyl-carrier-protein] C-acyltransferase (decarboxylating) (EC 2.3.1.0), encoded by ELEN_RS14480 and ELEN_RS09950.
- NADPH + H+ + 13-methyl-3-oxo-tetra-decanoyl-ACP <-> NADP + 13-methyl-3-hydroxy-tetra-decanoyl-ACP in the cytosol. 13-methyl-3-oxo-tetra-decanoyl-ACP:NADP+ oxidoreductase (EC 1.1.1.0), encoded by ELEN_RS09955 and ELEN_RS12620 and ELEN_RS03460.
- 13-methyl-3-hydroxy-tetra-decanoyl-ACP -> H2O + 13-methyl-trans-tetra-dec-2-enoyl-ACP in the cytosol. 13-methyl-3-hydroxy-tetra-decanoyl-ACP hydro-lyase (EC 4.2.1.0), no gene assigned.
- NADH + H+ + 13-methyl-trans-tetra-dec-2-enoyl-ACP -> NAD + 13-methyl-tetra-decanoyl-ACP in the cytosol. 13-methyl-trans-tetra-dec-2-enoyl-ACP:NAD+ oxidoreductase (A-specific) (EC 1.3.1.0), no gene assigned.
- Malonyl-acyl-carrierprotein- + 13-methyl-tetra-decanoyl-ACP -> CO2 + ACP + 15-methyl-3-oxo-hexa-decanoyl-ACP in the cytosol. 13-methyl-tetra-decanoyl-ACP:malonyl-[acyl-carrier-protein] C-acyltransferase (decarboxylating) (EC 2.3.1.0), encoded by ELEN_RS14480 and ELEN_RS09950.
- NADPH + H+ + 15-methyl-3-oxo-hexa-decanoyl-ACP <-> NADP + 15-methyl-3-hydroxy-hexa-decanoyl-ACP in the cytosol. 15-methyl-3-oxo-hexa-decanoyl-ACP:NADP+ oxidoreductase (EC 1.1.1.0), encoded by ELEN_RS03460 and ELEN_RS12620 and ELEN_RS09955.
- 15-methyl-3-hydroxy-hexa-decanoyl-ACP -> H2O + 15-methyl-trans-hexa-dec-2-enoyl-ACP in the cytosol. 15-methyl-3-hydroxy-hexa-decanoyl-ACP hydro-lyase (EC 4.2.1.0), no gene assigned.
- NADH + H+ + 15-methyl-trans-hexa-dec-2-enoyl-ACP -> NAD + 15-methyl-hexa-decanoyl-ACP in the cytosol. 15-methyl-trans-hexa-dec-2-enoyl-ACP:NAD+ oxidoreductase (A-specific) (EC 1.3.1.0), no gene assigned.
- NADPH + H+ + 4-methyl-3-oxo-pentanoyl-ACP <-> NADP + 4-methyl-3-hydroxy-pentanoyl-ACP in the cytosol. 4-methyl-3-oxo-pentanoyl-ACP:NADP+ oxidoreductase (EC 1.1.1.0), encoded by ELEN_RS03460 and ELEN_RS12620 and ELEN_RS09955.
- NADPH + H+ + 4-methyl-3-oxo-hexanoyl-ACP <-> NADP + 4-methyl-3-hydroxy-hexanoyl-ACP in the cytosol. 4-methyl-3-oxo-hexanoyl-ACP:NADP+ oxidoreductase (EC 1.1.1.0), encoded by ELEN_RS03460 and ELEN_RS12620 and ELEN_RS09955.
- 4-methyl-3-hydroxy-hexanoyl-ACP -> H2O + 4-methyl-trans-hex-2-enoyl-ACP in the cytosol. 4-methyl-3-hydroxy-hexanoyl-ACP hydro-lyase (EC 4.2.1.0), no gene assigned.
- NADH + H+ + 4-methyl-trans-hex-2-enoyl-ACP -> NAD + 4-methyl-hexanoyl-ACP in the cytosol. 4-methyl-trans-hex-2-enoyl-ACP:NAD+ oxidoreductase (A-specific) (EC 1.3.1.0), no gene assigned.
- Malonyl-acyl-carrierprotein- + 4-methyl-hexanoyl-ACP -> CO2 + ACP + 6-methyl-3-oxo-octanoyl-ACP in the cytosol. 4-methyl-hexanoyl-ACP:malonyl-[acyl-carrier-protein] C-acyltransferase (decarboxylating) (EC 2.3.1.0), encoded by ELEN_RS14480 and ELEN_RS09950.
- NADPH + H+ + 6-methyl-3-oxo-octanoyl-ACP <-> NADP + 6-methyl-3-hydroxy-octanoyl-ACP in the cytosol. 6-methyl-3-oxo-octanoyl-ACP:NADP+ oxidoreductase (EC 1.1.1.0), encoded by ELEN_RS03460 and ELEN_RS12620 and ELEN_RS09955.
- 6-methyl-3-hydroxy-octanoyl-ACP -> H2O + 6-methyl-trans-oct-2-enoyl-ACP in the cytosol. 6-methyl-3-hydroxy-octanoyl-ACP hydro-lyase (EC 4.2.1.0), no gene assigned.